One subsystem of AGORA2 Escherichia coli KTE236, a genome-scale metabolic model of Escherichia coli KTE236, version 2.01: 5 reactions and 2 genes.

1. GD1b synthase
   CMP-N-acetyl-beta-neuraminate(2-) + ganglioside GM1 <-> CMP + GD1b + H+  (cytosol)
   Genes: A197_RS18925

2. GD2 synthase
   N-Acetyl-D-galactosaminyl-1,4-beta-N-acetylneuraminyl-2,3-alpha-D- galactosyl-1,4-beta-D-glucosylceramide + CMP-N-acetyl-beta-neuraminate(2-) <-> CMP + GD2 + H+  (cytosol)
   Genes: A197_RS18925

3. GQ1 synthase
   CMP-N-acetyl-beta-neuraminate(2-) + GT1a <-> CMP + GQ1 + H+  (cytosol)
   Genes: A197_RS18925

4. GT1b synthase
   CMP-N-acetyl-beta-neuraminate(2-) + N-acetylneuraminosyl-D-galactosyl-N-acetyl-D-galactosaminyl-(N-acetylneuraminosyl)-D-galactosyl-D-glucosylceramide dianion <-> CMP + GT1b + H+  (cytosol)
   Genes: A197_RS18925

5. Sialidase, Cytosol (Neu2)
   GT1b + H2O -> N-acetylneuraminate + GD1b  (cytosol)
   Genes: WP_023063648.1

Genes: A197_RS18925, WP_023063648.1

Subsystem: O-glycan degradation